Results_151012_ethanol_0.25_iMM904_NADcorrected_1127_FTHFLm_YPEtoh_g_m_n_c (tlawrence3/Tasmanian-Devil): Riboflavin metabolism
Organism: Saccharomyces cerevisiae S288C
4 reactions and 5 genes.
The model file names no subsystems; reactions are grouped by the subsystem or pathway that their identifiers have in BiGG, VMH, KEGG or MetaCyc, so a group may be only a fragment of its pathway.

1. Acid phosphatase  extracellular  secreted, EC 3.1.3.102, 3.1.3.2
   FMN → Riboflavin  (extracellular space)
   Genes: PHO5 [YBR093C] or PHO11 [YAR071W]

2. GTP cyclohydrolase II
   GMP → 2 5 Diamino 6 hydroxy 4 5 phosphoribosylamino pyrimidine + Formate  (cytosol)
   Genes: RIB1 [YBL033C]

3. 2 5 diamino 6 ribosylamino 4 3H  pyrimidinone 5  phosphate reductase  nadph
   2 5 Diamino 6 hydroxy 4 5 phosphoribosylamino pyrimidine → 2 5 diamino 6 ribitylamino 4 3H pyrimidinone 5 phosphate  (cytosol)
   Genes: RIB7 [YBR153W]

4. 2 5 diamino 6 ribitylamino 4 3H  pyrimidinone 5  phosphate deaminase
   2 5 diamino 6 ribitylamino 4 3H pyrimidinone 5 phosphate → 5 Amino 6 5 phosphoribitylamino uracil  (cytosol)
   Genes: RIB2 [YOL066C]

Genes: PHO5, PHO11, RIB7, RIB2, RIB1